One subsystem of B_producta (DriesClose/Validation-PaRMMoSaHN), a genome-scale metabolic model of an organism or community that the file does not name: 10 reactions and 5 genes.

- NAD + D-erythro-3-Methylmalate → CO2 + NADH + 2-Oxobutyrate in the cytosol. (2R,3S)-3-methylmalate:NAD+ oxidoreductase (EC 1.1.1.85), encoded by OCPOBL_03985.
- 2-Oxoglutarate + L-Leucine ⇌ L-Glutamate + 4MOP in the cytosol. L-Leucine:2-oxoglutarate aminotransferase (EC 2.6.1.42), encoded by OCPOBL_25670.
- 2-Oxoglutarate + L-Valine ⇌ L-Glutamate + 3-Methyl-2-oxobutanoate in the cytosol. L-Valine:2-oxoglutarate aminotransferase (EC 2.6.1.42), encoded by OCPOBL_25670.
- 2-Oxoglutarate + L-Isoleucine ⇌ L-Glutamate + 3MOP in the cytosol. L-Isoleucine:2-oxoglutarate aminotransferase (EC 2.6.1.42), encoded by OCPOBL_25670.
- H2O + Acetyl-CoA + 3-Methyl-2-oxobutanoate → H+ + CoA + 2-Isopropylmalate in the cytosol. acetyl-CoA:3-methyl-2-oxobutanoate C-acetyltransferase (thioester-hydrolysing, carboxymethyl-forming) (EC 2.3.3.13, 4.1.3.12), encoded by OCPOBL_09670.
- 2-Isopropylmalate ⇌ H2O + 2-Isopropylmaleate in the cytosol. 2-Isopropylmalate hydro-lyase (EC 4.2.1.33), encoded by OCPOBL_09735 and OCPOBL_09740.
- 3-Isopropylmalate ⇌ H2O + 2-Isopropylmaleate in the cytosol. 3-Isopropylmalate hydro-lyase (EC 4.2.1.33), encoded by OCPOBL_09735 and OCPOBL_09740.
- 2-Isopropylmalate ⇌ 3-Isopropylmalate in the cytosol. 3-isopropylmalate dehydratase (EC 4.2.1.33), encoded by OCPOBL_09735 and OCPOBL_09740.
- NAD + 3-Isopropylmalate ⇌ H+ + NADH + 2-isopropyl-3-oxosuccinate in the cytosol. 3-Isopropylmalate:NAD+ oxidoreductase (EC 1.1.1.85), encoded by OCPOBL_03985.
- NAD + 3-Isopropylmalate → CO2 + NADH + 4MOP in the cytosol. 3-isopropylmalate dehydrogenase (EC 1.1.1.85), encoded by OCPOBL_03985.

Subsystem: L-leucine biosynthesis